Transport, vacuole in Yarrowia lipolytica
Subsystem of Genome-scale model of Yarrowia lipolytica W29 (Wheeldon-Lab/iyali26_gem), a genome-scale metabolic model of Yarrowia lipolytica. It holds 29 reactions and 17 genes.

1. glutathione transport (R853), EC 7.4.2.10
   glutathione [cytoplasm] => glutathione [vacuole]
   Genes: COBRAProtein774 [YALI1E30173g] or YALI1_D31719g [YALI1D31719g] or YALI1_A20558g [YALI1A20558g] or YALI1_A17289g [YALI1A17289g] or YALI1_C25190g [YALI1C25190g] or COBRAProtein773 [YALI1E10951g] or YALI1_F39426g [YALI1F39426g] or COBRAProtein601 [YALI1E30014g] or YALI1_F15961g [YALI1F15961g] Closed in the default model.

2. glycogen vacuolar 'transport' via autophagy (R859)
   glycogen [cytoplasm] => glycogen [vacuole] Closed in the default model.

3. glucose transport, vacuolar (R1138)
   D-glucose [cytoplasm] => D-glucose [vacuole] Closed in the default model.

4. phosphate transport (R1297)
   phosphate [cytoplasm] => phosphate [vacuole] Closed in the default model.

5. trehalose vacuolar transport (R1349)
   trehalose [cytoplasm] => trehalose [vacuole] Closed in the default model.

6. water diffusion (R1363)
   H2O [cytoplasm] => H2O [vacuole] Closed in the default model.

7. Ala-Gly transport via proton antiport (R2033)
   Ala-Gly [cytoplasm] <=> Ala-Gly [vacuole]

8. L-alanine transport (vacuole) (R2035)
   L-alanine [cytoplasm] <=> L-alanine [vacuole]

9. L-asparagine transport (R869)
   L-asparagine [cytoplasm] + H+_p+1 [vacuole] => H+_p+1 [cytoplasm] + L-asparagine [vacuole]
   Genes: YALI1_F37658g [YALI1F37658g] Closed in the default model.

10. L-aspartate transport (R870)
   H+_p+1 [vacuole] + L-asparagine [vacuole] => H+_p+1 [cytoplasm] + L-asparagine [cytoplasm]
   Genes: COBRAProtein791 [YALI1E13514g] Closed in the default model.

11. H+ diffusion (R1163)
   H+_p+1 [cytoplasm] => H+_p+1 [vacuole] Closed in the default model.

12. L-aspartate transport (R871)
   H+_p+1 [vacuole] + L-aspartate [vacuole] => H+_p+1 [cytoplasm] + L-aspartate [cytoplasm]
   Genes: YALI1_D14670g [YALI1D14670g] Closed in the default model.

13. Gly-Asp transport via proton antiport (R2020)
   H+_p+1 [cytoplasm] + Gly-Asp [cytoplasm] <=> H+_p+1 [vacuole] + Gly-Asp [vacuole]

14. L-glutamate transport (R876)
   H+_p+1 [vacuole] + L-glutamate [vacuole] => H+_p+1 [cytoplasm] + L-glutamate [cytoplasm]
   Genes: YALI1_D14670g [YALI1D14670g] Closed in the default model.

15. Gly-glu transport via proton antiport (R2028)
   H+_p+1 [cytoplasm] + Gly_Glu [cytoplasm] <=> H+_p+1 [vacuole] + Gly_Glu [vacuole]

16. L-glutamine transport (R878)
   L-glutamine [cytoplasm] + H+_p+1 [vacuole] => H+_p+1 [cytoplasm] + L-glutamine [vacuole]
   Genes: YALI1_F37658g [YALI1F37658g] Closed in the default model.

17. L-glutamine transport (R879)
   H+_p+1 [vacuole] + L-glutamine [vacuole] => H+_p+1 [cytoplasm] + L-glutamine [cytoplasm]
   Genes: COBRAProtein791 [YALI1E13514g] Closed in the default model.

18. Glycine transport (vacuole) (R2030)
   H+_p+1 [cytoplasm] + L-glycine [cytoplasm] <=> H+_p+1 [vacuole] + L-glycine [vacuole]

19. L-isoleucine transport (R882)
   L-isoleucine [cytoplasm] + H+_p+1 [vacuole] => H+_p+1 [cytoplasm] + L-isoleucine [vacuole]
   Genes: YALI1_F37658g [YALI1F37658g]

20. L-isoleucine transport (R883)
   H+_p+1 [vacuole] + L-isoleucine [vacuole] => H+_p+1 [cytoplasm] + L-isoleucine [cytoplasm]
   Genes: COBRAProtein795 [YALI1C04798g] or COBRAProtein791 [YALI1E13514g] Closed in the default model.

21. proline transport (vacuole) (R2040)
   H+_p+1 [cytoplasm] + L-proline [cytoplasm] <=> H+_p+1 [vacuole] + L-proline [vacuole]

22. L-leucine transport, vacuoluar (R887)
   L-leucine [cytoplasm] + H+_p+1 [vacuole] => H+_p+1 [cytoplasm] + L-leucine [vacuole]
   Genes: YALI1_F37658g [YALI1F37658g] Closed in the default model.

23. L-leucine transport, vacuoluar (R888)
   H+_p+1 [vacuole] + L-leucine [vacuole] => H+_p+1 [cytoplasm] + L-leucine [cytoplasm]
   Genes: COBRAProtein791 [YALI1E13514g] or COBRAProtein795 [YALI1C04798g] Closed in the default model.

24. L-tyrosine transport (R897)
   L-tyrosine [cytoplasm] + H+_p+1 [vacuole] => H+_p+1 [cytoplasm] + L-tyrosine [vacuole]
   Genes: YALI1_E21478g [YALI1E21478g] or YALI1_F37658g [YALI1F37658g] Closed in the default model.

25. L-tyrosine transport (R898)
   H+_p+1 [vacuole] + L-tyrosine [vacuole] => H+_p+1 [cytoplasm] + L-tyrosine [cytoplasm]
   Genes: COBRAProtein791 [YALI1E13514g] or COBRAProtein795 [YALI1C04798g] Closed in the default model.

26. putrescine transport (R918)
   putrescine [cytoplasm] + H+_p+1 [vacuole] => H+_p+1 [cytoplasm] + putrescine [vacuole]
   Genes: YALI1_A15624g [YALI1A15624g] or YALI1_F10342g [YALI1F10342g] Closed in the default model.

27. spermidine transport (R925)
   spermidine [cytoplasm] + H+_p+1 [vacuole] => H+_p+1 [cytoplasm] + spermidine [vacuole]
   Genes: YALI1_A15624g [YALI1A15624g] or YALI1_F10342g [YALI1F10342g] Closed in the default model.

28. spermine transport (R927)
   spermine [cytoplasm] + H+_p+1 [vacuole] => H+_p+1 [cytoplasm] + spermine [vacuole]
   Genes: YALI1_B27564g [YALI1B27564g] or YALI1_A15624g [YALI1A15624g] or YALI1_F10342g [YALI1F10342g] Closed in the default model.

29. cytosol nonspecific dipeptidase (R2029)
   H2O + Gly_Glu => L-glutamate + L-glycine  (vacuole)

Genes: COBRAProtein774, YALI1_D31719g, YALI1_A20558g, YALI1_A17289g, YALI1_C25190g, COBRAProtein773, YALI1_F39426g, COBRAProtein601, YALI1_F15961g, YALI1_F37658g, COBRAProtein791, YALI1_D14670g, COBRAProtein795, YALI1_E21478g, YALI1_A15624g, YALI1_F10342g, YALI1_B27564g